One subsystem of LR_RA (itsamit/BovineGut), a genome-scale metabolic model of an organism or community that the file does not name: 10 reactions and 13 genes.
The model file names no subsystems; reactions are grouped by the subsystem or pathway that their identifiers have in BiGG, VMH, KEGG or MetaCyc, so a group may be only a fragment of its pathway.

1. R tartrate hydro lyase oxaloacetate forming, EC 4.2.1.32
   Tartrate => H2O + Oxaloacetate  (c0ra)
   Genes: fig|6666666.1104744.peg.3308 or fig|6666666.1104744.peg.373

2. rxn03440, EC 4.2.1.148
   L-erythro-3-Methylmalyl-CoA <=> Mesaconyl-CoA + H2O  (c0ra)
   Genes: fig|6666666.1104744.peg.2088

3. Oxalate:CoA ligase (AMP-forming), EC 6.2.1.8
   Oxalate + ATP + CoA <=> Oxalyl-CoA + PPi + AMP  (c0ra)
   Genes: fig|6666666.1104744.peg.3463

4. glycine synthase, EC 1.4.4.2, 1.8.1.4, 2.1.2.10
   NAD + Glycine + Tetrahydrofolate <=> NADH + CO2 + NH3 + 5-10-Methylenetetrahydrofolate  (c0ra)
   Genes: fig|6666666.1104744.peg.285

5. 4 hydroxy 2 oxoglutarate glyoxylate lyase pyruvate forming, EC 4.1.3.16, 4.1.3.42
   4-Hydroxy-2-oxoglutarate <=> Glyoxalate + Pyruvate  (c0ra)
   Genes: ((fig|6666666.1104744.peg.2355 or fig|6666666.1104744.peg.206) and (fig|6666666.1104744.peg.2355 or fig|6666666.1104744.peg.206)) or fig|6666666.1104744.peg.2355 or fig|6666666.1104744.peg.206

6. 2-Phosphoglycolate phosphohydrolase, EC 3.1.3.18
   2-Phosphoglycolate + H2O => Glycolate + Phosphate  (c0ra)
   Genes: fig|6666666.1104744.peg.1403 or fig|6666666.1104744.peg.277

7. hydroxypyruvate carboxy lyase glycolaldehyde forming, EC 4.1.1.40
   Hydroxypyruvate + H+ <=> Glycolaldehyde + CO2  (c0ra)
   Genes: fig|6666666.1104744.peg.520

8. glycine synthase, EC 1.4.4.2, 1.8.1.4, 2.1.2.10
   NAD + Glycine + Tetrahydrofolate => NADH + CO2 + NH3 + 5-10-Methylenetetrahydrofolate  (c0lr)
   Genes: fig|6666666.1104740.peg.1015

9. 2-Phosphoglycolate phosphohydrolase, EC 3.1.3.18
   2-Phosphoglycolate + H2O => Glycolate + Phosphate  (c0lr)
   Genes: fig|6666666.1104740.peg.1502

10. hydroxypyruvate carboxy lyase glycolaldehyde forming, EC 4.1.1.40
   Hydroxypyruvate + H+ <=> Glycolaldehyde + CO2  (c0lr)
   Genes: fig|6666666.1104740.peg.606

Genes: fig|6666666.1104744.peg.3308, fig|6666666.1104744.peg.373, fig|6666666.1104744.peg.2088, fig|6666666.1104744.peg.3463, fig|6666666.1104744.peg.285, fig|6666666.1104744.peg.2355, fig|6666666.1104744.peg.206, fig|6666666.1104744.peg.1403, fig|6666666.1104744.peg.277, fig|6666666.1104744.peg.520, fig|6666666.1104740.peg.1015, fig|6666666.1104740.peg.1502, fig|6666666.1104740.peg.606

Subsystem: Glyoxylate and dicarboxylate metabolism